Pathway: Biosynthesis of cofactors - Candidatus Nitrospira inopinata (part 2 of 2)
KEGG pathway nio01240
Organism: Candidatus Nitrospira inopinata (Prokaryotes > Bacteria > Nitrospirota > Nitrospira)
Projected from a reference pathway through KEGG orthologs, so not all of it need apply to this organism.

Pimeloyl-ACP biosynthesis, BioC-BioH pathway, malonyl-ACP => pimeloyl-ACP (module M00572, partly present)
(2) Malonyl-[acp] methyl ester => 3-Ketoglutaryl-[acp] methyl ester. Malonyl-[acp] methyl ester + Malonyl-[acyl-carrier protein] <=> 3-Ketoglutaryl-[acp] methyl ester + CO2 + Acyl-carrier protein (R10115, EC 2.3.1.179, 2.3.1.41). Catalysed by 3-oxoacyl-[acyl-carrier-protein] synthase I: NITINOP_0204; 3-oxoacyl-[acyl-carrier-protein] synthase II: fabF (NITINOP_0256), fabF (NITINOP_2566).
(3) 3-Ketoglutaryl-[acp] methyl ester => 3-Hydroxyglutaryl-[acp] methyl ester. 3-Ketoglutaryl-[acp] methyl ester + NADPH + H+ <=> 3-Hydroxyglutaryl-[acp] methyl ester + NADP+ (R10116, EC 1.1.1.100). Catalysed by 3-oxoacyl-[acyl-carrier protein] reductase: NITINOP_0161, fabG (NITINOP_0192), fabG (NITINOP_0201), fabG (NITINOP_0258), fabG (NITINOP_2238), fabG (NITINOP_2516).
(4) 3-Hydroxyglutaryl-[acp] methyl ester => Enoylglutaryl-[acp] methyl ester. 3-Hydroxyglutaryl-[acp] methyl ester <=> Enoylglutaryl-[acp] methyl ester + H2O (R10117, EC 4.2.1.59). Catalysed by 3-hydroxyacyl-[acyl-carrier-protein] dehydratase: NITINOP_0208, fabZ (NITINOP_3134).
(5) Enoylglutaryl-[acp] methyl ester => Glutaryl-[acp] methyl ester. Enoylglutaryl-[acp] methyl ester + NADPH + H+ <=> Glutaryl-[acp] methyl ester + NADP+ (R10118, EC 1.3.1.10). Catalysed by enoyl-[acyl-carrier protein] reductase I: fabI (NITINOP_0846).
(6) Glutaryl-[acp] methyl ester => 3-Ketopimeloyl-[acp] methyl ester. Glutaryl-[acp] methyl ester + Malonyl-[acyl-carrier protein] <=> 3-Ketopimeloyl-[acp] methyl ester + CO2 + Acyl-carrier protein (R10119, EC 2.3.1.179, 2.3.1.41). Catalysed by 3-oxoacyl-[acyl-carrier-protein] synthase I: NITINOP_0204; 3-oxoacyl-[acyl-carrier-protein] synthase II: fabF.
(7) 3-Ketopimeloyl-[acp] methyl ester => 3-Hydroxypimeloyl-[acp] methyl ester. 3-Ketopimeloyl-[acp] methyl ester + NADPH + H+ <=> 3-Hydroxypimeloyl-[acp] methyl ester + NADP+ (R10120, EC 1.1.1.100). Catalysed by 3-oxoacyl-[acyl-carrier protein] reductase: NITINOP_0161, fabG.
(8) 3-Hydroxypimeloyl-[acp] methyl ester => Enoylpimeloyl-[acp] methyl ester. 3-Hydroxypimeloyl-[acp] methyl ester <=> Enoylpimeloyl-[acp] methyl ester + H2O (R10121, EC 4.2.1.59). Catalysed by 3-hydroxyacyl-[acyl-carrier-protein] dehydratase: NITINOP_0208, fabZ.
(9) Enoylpimeloyl-[acp] methyl ester => Pimeloyl-[acyl-carrier protein] methyl ester. Enoylpimeloyl-[acp] methyl ester + NADPH + H+ <=> Pimeloyl-[acyl-carrier protein] methyl ester + NADP+ (R10122, EC 1.3.1.10). Catalysed by enoyl-[acyl-carrier protein] reductase I: fabI.
(10) Pimeloyl-[acyl-carrier protein] methyl ester => Pimeloyl-[acyl-carrier protein]. Reaction R09725. No gene is listed for this step.

Heme biosynthesis, bacteria, glutamyl-tRNA => coproporphyrin III => heme (module M00926, partly present)
(1) L-Glutamyl-tRNA(Glu) => (S)-4-Amino-5-oxopentanoate. Reaction R04109 (hemA), as in step 2 of module M00121.
(2) (S)-4-Amino-5-oxopentanoate => 5-Aminolevulinate. Reaction R02272 (hemL, NITINOP_1691), as in step 3 of module M00121.
(3) 5-Aminolevulinate => Porphobilinogen. Reaction R00036 (hemB), as in step 4 of module M00121.
(4) Porphobilinogen => Hydroxymethylbilane. Reaction R00084 (hemC), as in step 5 of module M00121.
(5) Hydroxymethylbilane => Uroporphyrinogen III. Reaction R03165 (hemD), as in step 6 of module M00121.
(6) Uroporphyrinogen III => Coproporphyrinogen III. Reaction R03197 (hemE), as in step 7 of module M00121.
(7) Coproporphyrinogen III => Coproporphyrin III. Coproporphyrinogen III + 3 Oxygen <=> Coproporphyrin III + 3 Hydrogen peroxide (R04178, EC 1.3.3.15). Catalysed by protoporphyrinogen/coproporphyrinogen III oxidase: hemY.
(8) Coproporphyrin III => Fe-coproporphyrin III. Fe-coproporphyrin III + 2 H+ <=> Coproporphyrin III + Fe2+ (R11329, EC 4.99.1.9). Catalysed by protoporphyrin/coproporphyrin ferrochelatase: hemH.
(9) Fe-coproporphyrin III => Heme. Reaction R11522. No gene is listed for this step.

Siroheme biosynthesis, glutamyl-tRNA => siroheme (module M00846, partly present)
(1) L-Glutamyl-tRNA(Glu) => (S)-4-Amino-5-oxopentanoate. Reaction R04109 (hemA), as in step 2 of module M00121.
(2) (S)-4-Amino-5-oxopentanoate => 5-Aminolevulinate. Reaction R02272 (hemL, NITINOP_1691), as in step 3 of module M00121.
(3) 5-Aminolevulinate => Porphobilinogen. Reaction R00036 (hemB), as in step 4 of module M00121.
(4) Porphobilinogen => Hydroxymethylbilane. Reaction R00084 (hemC), as in step 5 of module M00121.
(5) Hydroxymethylbilane => Uroporphyrinogen III. Reaction R03165 (hemD), as in step 6 of module M00121.
(6) Uroporphyrinogen III => Precorrin 2. 2 S-Adenosyl-L-methionine + Uroporphyrinogen III <=> 2 S-Adenosyl-L-homocysteine + Precorrin 2 (R03194, EC 2.1.1.107). Catalysed by uroporphyrinogen III methyltransferase / synthase: hemD.
(7) Precorrin 2 => Sirohydrochlorin. Precorrin 2 + NAD+ <=> Sirohydrochlorin + NADH + H+ (R03947, EC 1.3.1.76). Catalysed by precorrin-2 dehydrogenase: NITINOP_2887.
(8) Sirohydrochlorin => Siroheme. Reaction R02864. No gene is listed for this step.

Thiamine biosynthesis, prokaryotes, AIR (+ DXP/tyrosine) => TMP/TPP (module M00127, partly present)
(1) Sulfur-carrier protein => Adenylyl-[sulfur-carrier protein]. Reaction R07459. No gene is listed for this step.
(2) Adenylyl-[sulfur-carrier protein] => Thiocarboxy-[sulfur-carrier protein]. [Enzyme]-S-sulfanylcysteine + Adenylyl-[sulfur-carrier protein] + Reduced acceptor <=> AMP + Thiocarboxy-[sulfur-carrier protein] + [Enzyme]-cysteine + Acceptor (R07461, EC 2.8.1.4). Catalysed by tRNA uracil 4-sulfurtransferase: thiI (NITINOP_2716).
(3) New starting compound: L-Tyrosine => Iminoglycine. Reaction R10246. No gene is listed for this step.
(4) 1-Deoxy-D-xylulose 5-phosphate + Iminoglycine + Thiocarboxy-[sulfur-carrier protein] => 2-[(2R,5Z)-2-Carboxy-4-methylthiazol-5(2H)-ylidene]ethyl phosphate. 1-Deoxy-D-xylulose 5-phosphate + Iminoglycine + Thiocarboxy-[sulfur-carrier protein] <=> 2-[(2R,5Z)-2-Carboxy-4-methylthiazol-5(2H)-ylidene]ethyl phosphate + Sulfur-carrier protein + 2 H2O (R10247, EC 2.8.1.10). Catalysed by thiazole synthase: thiG (NITINOP_3243).
(5) 2-[(2R,5Z)-2-Carboxy-4-methylthiazol-5(2H)-ylidene]ethyl phosphate => 2-(2-Carboxy-4-methylthiazol-5-yl)ethyl phosphate. Reaction R09977. No gene is listed for this step.
(6) New starting compound: Aminoimidazole ribotide => 4-Amino-2-methyl-5-(phosphooxymethyl)pyrimidine. Reaction R03472 (thiC), as in step 3 of module M00896.
(7) 4-Amino-2-methyl-5-(phosphooxymethyl)pyrimidine => 4-Amino-5-hydroxymethyl-2-methylpyrimidine diphosphate. Reaction R04509 (thiD), as in step 4 of module M00896.
(8) 4-Amino-5-hydroxymethyl-2-methylpyrimidine diphosphate + 2-(2-Carboxy-4-methylthiazol-5-yl)ethyl phosphate => Thiamin monophosphate. Reaction R10712 (thiE), as in step 5 of module M00896.
(9) Thiamin monophosphate => Thiamin diphosphate. Reaction R00617 (thiL), as in step 6 of module M00896.

De novo pyrimidine biosynthesis, glutamine (+ PRPP) => UMP (module M00051, partly present)
(1) L-Glutamine => Carbamoyl phosphate. 2 ATP + L-Glutamine + HCO3- + H2O <=> 2 ADP + Orthophosphate + L-Glutamate + Carbamoyl phosphate (R00575, EC 6.3.5.5). Catalysed by carbamoyl-phosphate synthase large subunit: carB (NITINOP_2878); carbamoyl-phosphate synthase small subunit: carA (NITINOP_2881).
(2) Carbamoyl phosphate => N-Carbamoyl-L-aspartate. Carbamoyl phosphate + L-Aspartate <=> Orthophosphate + N-Carbamoyl-L-aspartate (R01397, EC 2.1.3.2). Catalysed by aspartate carbamoyltransferase catalytic subunit: pyrB (NITINOP_2884).
(3) N-Carbamoyl-L-aspartate => (S)-Dihydroorotate. (S)-Dihydroorotate + H2O <=> N-Carbamoyl-L-aspartate (R01993, EC 3.5.2.3). Catalysed by dihydroorotase: pyrC (NITINOP_2883).
(4) (S)-Dihydroorotate => Orotate. (S)-Dihydroorotate + Fumarate <=> Orotate + Succinate (R01867, EC 1.3.98.1). Catalysed by dihydroorotate dehydrogenase (fumarate): pyrD (NITINOP_2763).
(5) Orotate + 5-Phospho-alpha-D-ribose 1-diphosphate => Orotidine 5'-phosphate. Orotidine 5'-phosphate + Diphosphate <=> Orotate + 5-Phospho-alpha-D-ribose 1-diphosphate (R01870, EC 2.4.2.10). Catalysed by orotate phosphoribosyltransferase: NITINOP_0950, pyrE (NITINOP_1125).
(6) Orotidine 5'-phosphate => UMP. Orotidine 5'-phosphate <=> UMP + CO2 (R00965, EC 4.1.1.23). Catalysed by orotidine-5'-phosphate decarboxylase: pyrF (NITINOP_1417).

NAD biosynthesis, tryptophan => quinolinate => NAD (module M00912, partly present)
(1) L-Tryptophan => L-Formylkynurenine. L-Tryptophan + Oxygen <=> L-Formylkynurenine (R00678, EC 1.13.11.52). Catalysed by indoleamine 2,3-dioxygenase: NITINOP_1554.
(2) L-Formylkynurenine => L-Kynurenine. L-Formylkynurenine + H2O <=> Formate + L-Kynurenine (R01959, EC 3.5.1.9). Catalysed by arylformamidase: NITINOP_0666.
(3) L-Kynurenine => 3-Hydroxy-L-kynurenine. Reaction R01960. No gene is listed for this step.
(4) 3-Hydroxy-L-kynurenine => 3-Hydroxyanthranilate. Reaction R02668. No gene is listed for this step.
(5) 3-Hydroxyanthranilate => 2-Amino-3-carboxymuconate semialdehyde. Reaction R02665. No gene is listed for this step.
(6) 2-Amino-3-carboxymuconate semialdehyde => Quinolinate. Quinolinate + H2O <=> 2-Amino-3-carboxymuconate semialdehyde (R04293). Non-enzymatic.
(7) Quinolinate => Nicotinate D-ribonucleotide. Reaction R03348 (nadC), as in step 3 of module M00115.
(8) Nicotinate D-ribonucleotide => Deamino-NAD+. Reaction R03005 (nadD), as in step 4 of module M00115.
(9) Deamino-NAD+ => NAD+. Reaction R00189 (nadE), as in step 5 of module M00115. Alternatively: Reaction R00257 (nadE), as in step 5 of module M00115.

Further reactions
Demethylmenaquinol => Menaquinol. Demethylmenaquinol + S-Adenosyl-L-methionine <=> Menaquinol + S-Adenosyl-L-homocysteine (R09736, EC 2.1.1.163). Catalysed by demethylmenaquinone methyltransferase / 2-methoxy-6-polyprenyl-1,4-benzoquinol methylase: NITINOP_0211, ubiE (NITINOP_1333).
Chorismate <=> 4-Hydroxybenzoate. 4-Hydroxybenzoate + Pyruvate <=> Chorismate (R01302, EC 4.1.3.40). Catalysed by chorismate lyase / 3-hydroxybenzoate synthase: NITINOP_0197.
4-Hydroxybenzoate + all-trans-Polyprenyl diphosphate => 4-Hydroxy-3-polyprenylbenzoate. all-trans-Polyprenyl diphosphate + 4-Hydroxybenzoate <=> 4-Hydroxy-3-polyprenylbenzoate + Diphosphate (R05000, EC 2.5.1.39). Catalysed by 4-hydroxybenzoate polyprenyltransferase: ubiA (NITINOP_1600).
2-Methoxy-6-all-trans-polyprenyl-1,4-benzoquinol => 5-Methoxy-2-methyl-3-(all-trans-polyprenyl)benzene-1,4-diol. S-Adenosyl-L-methionine + 2-Methoxy-6-all-trans-polyprenyl-1,4-benzoquinol <=> S-Adenosyl-L-homocysteine + 5-Methoxy-2-methyl-3-(all-trans-polyprenyl)benzene-1,4-diol (R09737, EC 2.1.1.201). Catalysed by demethylmenaquinone methyltransferase / 2-methoxy-6-polyprenyl-1,4-benzoquinol methylase: NITINOP_0211, ubiE.
D-Mannose 1-phosphate => GDP-mannose. GTP + D-Mannose 1-phosphate <=> Diphosphate + GDP-mannose (R00885, EC 2.7.7.13). Catalysed by mannose-1-phosphate guanylyltransferase: NITINOP_3384.
6-(Hydroxymethyl)-7,8-dihydropterin => Dihydropteroate. 6-(Hydroxymethyl)-7,8-dihydropterin + 4-Aminobenzoate <=> Dihydropteroate + H2O (R03066, EC 2.5.1.15). Catalysed by dihydropteroate synthase: folP (NITINOP_2487).
6-Hydroxymethyl-7,8-dihydropterin diphosphate => Dihydropteroate. 6-Hydroxymethyl-7,8-dihydropterin diphosphate + 4-Aminobenzoate <=> Diphosphate + Dihydropteroate (R03067, EC 2.5.1.15). Catalysed by dihydropteroate synthase: folP.
Dihydropteroate => Dihydrofolate. ATP + Dihydropteroate + L-Glutamate <=> ADP + Orthophosphate + Dihydrofolate (R02237, EC 6.3.2.12, 6.3.2.17). Catalysed by dihydrofolate synthase / folylpolyglutamate synthase: folC (NITINOP_2819).
D-Glucose 1-phosphate => UDP-glucose. UTP + D-Glucose 1-phosphate <=> Diphosphate + UDP-glucose (R00289, EC 2.7.7.9). Catalysed by UTP--glucose-1-phosphate uridylyltransferase: yngB (NITINOP_3139).
UDP-glucose => UDP-glucuronate. UDP-glucose + H2O + 2 NAD+ <=> UDP-glucuronate + 2 NADH + 2 H+ (R00286, EC 1.1.1.22). Catalysed by UDPglucose 6-dehydrogenase: rkpK (NITINOP_0144).
O-Phospho-4-hydroxy-L-threonine => 2-Amino-3-oxo-4-phosphonooxybutyrate. O-Phospho-4-hydroxy-L-threonine + NAD+ <=> 2-Amino-3-oxo-4-phosphonooxybutyrate + NADH + H+ (R05681, EC 1.1.1.262). Catalysed by 4-hydroxythreonine-4-phosphate dehydrogenase: pdxA (NITINOP_1198).
2-Amino-3-oxo-4-phosphonooxybutyrate => 3-Amino-2-oxopropyl phosphate. 2-Amino-3-oxo-4-phosphonooxybutyrate <=> 3-Amino-2-oxopropyl phosphate + CO2 (R07406, EC 1.1.1.262). Catalysed by 4-hydroxythreonine-4-phosphate dehydrogenase: pdxA.
3-Amino-2-oxopropyl phosphate => Pyridoxine phosphate. 3-Amino-2-oxopropyl phosphate + 1-Deoxy-D-xylulose 5-phosphate <=> Pyridoxine phosphate + Orthophosphate + 2 H2O (R05838, EC 2.6.99.2). Catalysed by pyridoxine 5-phosphate synthase: pdxJ (NITINOP_0773).
3-Sulfopyruvate => Sulfoacetaldehyde. 3-Sulfopyruvate <=> Sulfoacetaldehyde + CO2 (R05774, EC 4.1.1.79). Catalysed by sulfopyruvate decarboxylase subunit alpha: comD (NITINOP_0317); sulfopyruvate decarboxylase subunit beta: comE (NITINOP_0316).
8-Amino-7-(carboxyamino)nonanoate => Dethiobiotin. 8-Amino-7-(carboxyamino)nonanoate + ATP <=> Dethiobiotin + ADP + Orthophosphate (R12934, EC 6.3.3.3). Catalysed by dethiobiotin synthetase: bioD.
Fe-coproporphyrin III => Heme. Fe-coproporphyrin III + 2 S-Adenosyl-L-methionine <=> Heme + 2 CO2 + 2 5'-Deoxyadenosine + 2 L-Methionine (R12002, EC 1.3.98.6). Catalysed by AdoMet-dependent heme synthase: NITINOP_1331.
2-Methyl-6-solanyl-1,4-benzoquinol => Plastoquinol-9. S-Adenosyl-L-methionine + 2-Methyl-6-solanyl-1,4-benzoquinol <=> S-Adenosyl-L-homocysteine + Plastoquinol-9 (R10709, EC 2.1.1.295). Catalysed by MPBQ/MSBQ methyltransferase: NITINOP_0343.
7,8-Dihydroneopterin 3'-triphosphate => 7,8-Dihydroneopterin. 7,8-Dihydroneopterin 3'-triphosphate + 3 H2O <=> 7,8-Dihydroneopterin + 3 Orthophosphate (R04620, EC 3.1.3.1). Catalysed by alkaline phosphatase D: NITINOP_1902.
Chorismate => 4-Amino-4-deoxychorismate. Chorismate + L-Glutamine <=> 4-Amino-4-deoxychorismate + L-Glutamate (R01716, EC 2.6.1.85). Catalysed by para-aminobenzoate synthetase component I: trpE (NITINOP_1386).
2-Methyl-6-phytylquinol => 2,3-Dimethyl-5-phytylquinol. 2-Methyl-6-phytylquinol + S-Adenosyl-L-methionine <=> 2,3-Dimethyl-5-phytylquinol + S-Adenosyl-L-homocysteine (R07501, EC 2.1.1.295). Catalysed by MPBQ/MSBQ methyltransferase: NITINOP_0343.
Phylloquinone => Phylloquinol. Phylloquinone + NADH + H+ <=> Phylloquinol + NAD+ (R03816, EC 1.6.5.2). Catalysed by NAD(P)H dehydrogenase (quinone): wrbA (NITINOP_3284).
GTP => 7,8-Dihydroneopterin 3'-triphosphate. GTP + H2O <=> 7,8-Dihydroneopterin 3'-triphosphate + Formate (R00424, EC 3.5.4.16). Catalysed by GTP cyclohydrolase IA: folE (NITINOP_0974).
7,8-Dihydroneopterin 3'-triphosphate => 6-Pyruvoyltetrahydropterin. 7,8-Dihydroneopterin 3'-triphosphate <=> 6-Pyruvoyltetrahydropterin + Triphosphate (R04286, EC 4.2.3.12). Catalysed by 6-pyruvoyltetrahydropterin/6-carboxytetrahydropterin synthase: NITINOP_0531, pts (NITINOP_0975).
4-Methyl-5-(2-phosphooxyethyl)thiazole + 4-Amino-5-hydroxymethyl-2-methylpyrimidine diphosphate => Thiamin monophosphate. 4-Amino-5-hydroxymethyl-2-methylpyrimidine diphosphate + 4-Methyl-5-(2-phosphooxyethyl)thiazole <=> Diphosphate + Thiamin monophosphate (R03223, EC 2.5.1.3). Catalysed by thiamine-phosphate pyrophosphorylase: thiE.
Menaquinone => Menaquinol. Menaquinone + H+ + NADH <=> Menaquinol + NAD+ (R02964, EC 1.6.5.2). Catalysed by NAD(P)H dehydrogenase (quinone): wrbA.
NAD+ => NADP+. ATP + NAD+ <=> ADP + NADP+ (R00104, EC 2.7.1.23). Catalysed by NAD+ kinase: ppnK (NITINOP_2790).
Tetrahydrofolate <=> THF-L-glutamate. ATP + Tetrahydrofolate + L-Glutamate <=> ADP + Orthophosphate + THF-L-glutamate (R00942, EC 6.3.2.17). Catalysed by dihydrofolate synthase / folylpolyglutamate synthase: folC.
UDP-glucuronate <=> UDP-D-galacturonate (R01385, EC 5.1.3.6). Catalysed by UDP-glucuronate 4-epimerase: NITINOP_1650.
Thiamine => 5-(2-Hydroxyethyl)-4-methylthiazole + 4-Amino-5-hydroxymethyl-2-methylpyrimidine. Thiamine + H2O <=> 4-Amino-5-hydroxymethyl-2-methylpyrimidine + 5-(2-Hydroxyethyl)-4-methylthiazole + H+ (R02133, EC 3.5.99.2). Catalysed by thiaminase (transcriptional activator TenA): NITINOP_2201.
4-Amino-5-hydroxymethyl-2-methylpyrimidine => 4-Amino-2-methyl-5-(phosphooxymethyl)pyrimidine. ATP + 4-Amino-5-hydroxymethyl-2-methylpyrimidine <=> ADP + 4-Amino-2-methyl-5-(phosphooxymethyl)pyrimidine (R03471, EC 2.7.1.49). Catalysed by hydroxymethylpyrimidine/phosphomethylpyrimidine kinase: thiD.
Enzyme N6-(dihydrolipoyl)lysine <=> Enzyme N6-(lipoyl)lysine. Enzyme N6-(dihydrolipoyl)lysine + NAD+ <=> Enzyme N6-(lipoyl)lysine + NADH + H+ (R07618, EC 1.8.1.4). Catalysed by dihydrolipoyl dehydrogenase: lpd (NITINOP_2493).
L-Methionine => S-Adenosyl-L-methionine. Orthophosphate + Diphosphate + S-Adenosyl-L-methionine <=> ATP + L-Methionine + H2O (R00177, EC 2.5.1.6). Catalysed by S-adenosylmethionine synthetase: metK (NITINOP_0754), metK (NITINOP_1557).
Nicotinamide => Nicotinate. Nicotinamide + H2O <=> Nicotinate + Ammonia (R01268, EC 3.5.1.19). Catalysed by nicotinamidase/pyrazinamidase: pncA (NITINOP_0549).
Nicotinate => Nicotinate D-ribonucleotide. Nicotinate D-ribonucleotide + Diphosphate + ADP + Orthophosphate <=> Nicotinate + 5-Phospho-alpha-D-ribose 1-diphosphate + ATP + H2O + H+ (R01724, EC 6.3.4.21). Catalysed by nicotinate phosphoribosyltransferase: pncB (NITINOP_0550).
Cob(I)alamin => Cobamide coenzyme. ATP + Cob(I)alamin <=> Triphosphate + Cobamide coenzyme (R01492, EC 2.5.1.17). Catalysed by cob(I)alamin adenosyltransferase: yvqK.
L-Cysteine => [Enzyme]-S-sulfanylcysteine. [Enzyme]-cysteine + L-Cysteine <=> [Enzyme]-S-sulfanylcysteine + L-Alanine (R07460, EC 2.8.1.7). Catalysed by cysteine desulfurase: iscS (NITINOP_0510).
THF-polyglutamate <=> THF-polyglutamate. ATP + THF-polyglutamate(n) + L-Glutamate <=> ADP + Orthophosphate + THF-polyglutamate(n+1) (R04241, EC 6.3.2.17). Catalysed by dihydrofolate synthase / folylpolyglutamate synthase: folC.

Other genes on the map
folK (NITINOP_1232): 2-amino-4-hydroxy-6-hydroxymethyldihydropteridinediphosphokinase [K00950; EC 2.7.6.3]

Modules complete in this genome
Adenine ribonucleotide biosynthesis, IMP => ADP,ATP (M00049)
Pyrimidine ribonucleotide biosynthesis, UMP => UDP/UTP,CDP/CTP (M00052)
C1-unit interconversion, prokaryotes (M00140)
NAD biosynthesis, aspartate => quinolinate => NAD (M00115)
Pantothenate biosynthesis, valine/L-aspartate => pantothenate (M00119)
Coenzyme A biosynthesis, pantothenate => CoA (M00120)
Biotin biosynthesis, pimeloyl-ACP/CoA => biotin (M00123)
Lipoic acid biosynthesis, plants and bacteria, octanoyl-ACP => dihydrolipoyl-E2/H (M00881)
Molybdenum cofactor biosynthesis, GTP => molybdenum cofactor (M00880)
Thiamine biosynthesis, archaea, AIR (+ NAD+) => TMP/TPP (M00896)
